Inositol phosphate metabolism in Lactobacillus paracasei LC2W
Subsystem of AGORA2 Lactobacillus paracasei LC2W, a genome-scale metabolic model of Lactobacillus paracasei LC2W, version 2.01. It holds 10 reactions and 11 genes.
Reactions are grouped by the subsystem they have in other AGORA2 strains.

- ATP + myo-inositol 1,3,4,6-tetrakisphosphate(8-) => ADP + H+ + myo-inositol 1,3,4,5,6-pentakisphosphate(10-) in the cytoplasm. ATP:1D-Myo-Inositol-1, 3, 4, 6-Tetrakisphosphate 5-Phosphotransferase (EC 2.7.1.140), encoded by LC2W_RS03670 or WP_012491154.1.
- H2O + 1D-myo-inositol 1-phosphate(2-) => myo-inositol + phosphate in the cytoplasm. Myo-Inositol 1-Phosphatase (EC 3.1.3.25), encoded by LC2W_RS07250.
- myo-inositol + NAD+ => 2-Inosose + H+ + NADH in the cytoplasm. inositol 2 dehydrogenase (EC 1.1.1.18), encoded by LC2W_RS01110 or WP_003562987.1 or WP_003568835.1.
- 2-Inosose => D-2,3-Diketo 4-deoxy-epi-inositol + H2O in the cytoplasm. 2-Inosose dehydratase (EC 4.2.1.44), encoded by LC2W_RS01115.
- D-2,3-Diketo 4-deoxy-epi-inositol + H2O => 2-deoxy-5-keto-D-gluconic acid + H+ in the cytoplasm. D-2,3-Diketo 4-deoxy-epi-inositol dehydratase (EC 3.7.1), encoded by LC2W_RS01100.
- 5-Deoxy glucuronic acid <=> 2-deoxy-5-keto-D-gluconic acid in the cytoplasm. 5-deoxy-glucuronate isomerase (EC 5.3.1.-) (EC 5.3.1.30), encoded by WP_003573132.1 or LC2W_RS01090.
- ATP + 2-deoxy-5-keto-D-gluconic acid => ADP + 6-phosphonato-5-dehydro-2-deoxy-D-gluconate(3-) + H+ in the cytoplasm. 2-Deoxy-5-Keto-D-gluconate kinase (EC 2.7.1.92), encoded by LC2W_RS01095 and (LC2W_RS01090 or WP_003573132.1).
- D-2,3-Diketo 4-deoxy-epi-inositol + H2O => 5-Deoxy glucuronic acid + H+ in the cytoplasm. D-2,3-Dikety 4-deoxy-epi-inisitol dehydratase (EC 3.7.1.22), encoded by LC2W_RS01100.
- H2O + 1D-myo-inositol 3-phosphate(2-) => myo-inositol + phosphate in the cytoplasm. Myo-Inositol 3-Phosphatase (EC 3.1.3.25), encoded by LC2W_RS07250.
- H2O + 1D-myo-inositol 4-phosphate(2-) => myo-inositol + phosphate in the cytoplasm. Myo-Inositol 4-Phosphatase (EC 3.1.3.25), encoded by LC2W_RS07250.

Genes: LC2W_RS01115, WP_003573132.1, LC2W_RS01090, LC2W_RS01095, LC2W_RS01100, LC2W_RS03670, WP_012491154.1, LC2W_RS01110, WP_003562987.1, WP_003568835.1, LC2W_RS07250